One subsystem of SRR9274689.asm1 (Gibbons-Lab/2021_microbiome_course_data), a genome-scale metabolic model of an organism or community that the file does not name: 5 reactions and 3 genes.
The model file names no subsystems; reactions are grouped by the subsystem or pathway that their identifiers have in BiGG, VMH, KEGG or MetaCyc, so a group may be only a fragment of its pathway.

1. Nicotinate-mononucleotide adenylyltransferase, EC 6.3.5.1
   ATP + Deamino-NAD+ + L-Glutamine + H2O → AMP + L-Glutamate + H+ + Nicotinamide adenine dinucleotide + Diphosphate  (cytosol)
   Genes: k141_189_1

2. Nicotinamide ribonucleotide phosphohydrolase, EC 3.1.3.-, 3.1.3.5
   H2O + NMN → Phosphate + N Ribosylnicotinamide  (cytosol)
   Genes: k141_255_15

3. Purine nucleoside phosphorylase, EC 2.4.2.1
   Phosphate + N Ribosylnicotinamide ⇌ H+ + Nicotinamide + Alpha-D-Ribose 1-phosphate  (cytosol)
   Genes: k141_176_15

4. Nucleotide phosphatase, EC 2.4.2.1
   H+ + Nicotinate + Alpha-D-Ribose 1-phosphate → Nicotinate D-ribonucleoside + Phosphate  (cytosol)
   Genes: k141_176_15

5. 5'-nucleotidase, EC 3.1.3.-, 3.1.3.5
   H2O + Nicotinate D-ribonucleotide → Nicotinate D-ribonucleoside + Phosphate  (cytosol)
   Genes: k141_255_15

Genes: k141_189_1, k141_255_15, k141_176_15

Subsystem: NAD Metabolism